One subsystem of AGORA2 Campylobacter jejuni str NCCP No 15742, a genome-scale metabolic model of Campylobacter jejuni str NCCP No 15742, version 2.01: 22 reactions and 17 genes.

reaction | equation | compartment | EC | gene rule | PMID
alcophosphamide:NAD+ oxidoreductase | Aldophosphamide + H+ + NADH <=> Alcophosphamide + NAD+ | cytosol | - | H463_RS0107490 or WP_020247088.1 | -
2-carboxybenzaldehyde dehydrogenase | H2O + NAD+ + o-Formylbenzoic acid <=> 2 H+ + NADH + Phthalate | cytosol | - | WP_020247012.1 or H463_RS0105080 | -
cyclohexane-1,2-dione acylhydrolase (decyclizing) | 6-Oxohexanoate + H+ <=> Cyclohexan-1,2-dione + H2O | cytosol | - | WP_002888395.1 | -
cis-3-Chloro-2-propene-1-ol:NAD+ oxidoreductase | cis-3-Chloro-2-propene-1-ol + NAD+ <=> cis-3-Chloroallyl aldehyde + H+ + NADH | cytosol | - | WP_020247088.1 or H463_RS0107490 | -
5-deoxy-5-fluorocytidine aminohydrolase | 5-Deoxy-5-fluorocytidine + H2O + H+ <=> 5-Deoxy-5-fluorouridine + Ammonium | cytosol | - | H463_RS0104205 | -
formaldehyde:NAD+ oxidoreductase (mycothiol-formylating) | formaldehyde + Mycothiol + NAD+ <=> H+ + NADH + S-Formylmycothiol | cytosol | - | H463_RS0105080 or WP_020247012.1 | -
ATP:5-fluorodeoxyuridine 5-phosphotransferase | 5-Fluorodeoxyuridine + ATP <=> 5-Fluorodeoxyuridine monophosphate + ADP | cytosol | - | WP_002818256.1 | -
5-fluorouridine monophosphate:diphosphate phospho-alpha-D-ribosyl-transferase | 5-Fluorouracil + H+ + 5-Phospho-alpha-D-ribose 1-diphosphate <=> 5-Fluorouridine monophosphate + Diphosphate | cytosol | - | WP_002851896.1 or H463_RS0100970 | -
ATP:guanidinoethyyl-methyl-phosphate phosphotransferase | ATP + Guanidinoethyl methyl phosphate <=> ADP + H+ + N-Phosphoguanidinoethyl methyl phosphate | cytosol | - | WP_002859644.1 or H463_RS0106700 | -
Trichloroethanol:NAD+ Oxidoreductase | Chloral Hydrate + H+ + NADH => Trichloroethanol + H2O + NAD+ | cytosol | 1.1.1.1 | WP_020247088.1 or H463_RS0107490 | -
4-Hydroxymethylsalicylaldehyde: NAD+ Oxidoreductase | 2-Hydroxy-4-hydroxymethyl-benzaldehyde + H2O + NAD+ <=> 4-Hydroxymethylsalicylate + 2 H+ + NADH | cytosol | - | H463_RS0105080 or WP_020247012.1 | -
1-Hydroxy-2-naphthaldehyde: NAD+ Oxidoreductase | 1-Hydroxy-2-naphthaldehyde + H2O + NAD+ <=> 1-Hydroxy-2-naphthoate + 2 H+ + NADH | cytosol | - | WP_020247012.1 or H463_RS0105080 | -
4-hydroxy-5-phenyltetrahydro-1,3-oxazin-2-one:NAD+ oxidoreductase | 4-Hydroxy-5-phenyltetrahydro-1,3-oxazin-2-one + NAD+ <=> 5-Phenyl-1,3-oxazinane-2,4-dione + H+ + NADH | cytosol | - | H463_RS0107490 or WP_020247088.1 | -
ATP:5-methyldeoxycytidine-5-phosphate phosphotransferase | ATP + Deoxy-5-methylcytidylate <=> 5-Methyldeoxycytidine diphosphate + ADP | cytosol | - | WP_002858454.1 | -
3-Methylsalicylaldehyde: NAD+ Oxidoreductase | H2O + 2-Hydroxy-3-methylbenzaldehyde + NAD+ <=> 3-Methylsalicylate + 2 H+ + NADH | cytosol | - | H463_RS0105080 or WP_020247012.1 | -
1-Naphthaldehyde: NAD+ Oxidoreductase | 1-Naphthaldehyde + H2O + NAD+ <=> alpha-Naphthoic acid + 2 H+ + NADH | cytosol | - | H463_RS0105080 or WP_020247012.1 | -
2-Naphthaldehyde: NAD+ Oxidoreductase | 2-Naphthaldehyde + H2O + NAD+ <=> beta-Naphthoic acid + 2 H+ + NADH | cytosol | - | H463_RS0105080 or WP_020247012.1 | -
Pentanamide amidohydrolase | H2O + Pentanamide <=> Valeric Acid + Ammonium | cytosol | - | WP_002858255.1 or WP_020247130.1 | -
2-phenyl-1,3-propanediol monocarbamate:NAD+ oxidoreductase | 2-Phenyl-1,3-propanediol monocarbamate + NAD+ <=> 3-Carbamoyl-2-phenylpropionaldehyde + H+ + NADH | cytosol | - | WP_020247088.1 or H463_RS0107490 | -
trans-3-Chloro-2-propene-1-ol:NAD+ oxidoreductase | NAD+ + trans-3-Chloro-2-propene-1-ol <=> H+ + NADH + trans-3-Chloroallyl aldehyde | cytosol | - | H463_RS0107490 or WP_020247088.1 | -
6-thioinosine 5-monophosphate:NAD+ oxidoreductase | 6-Thioinosine 5-monophosphate + H2O + NAD+ <=> 6-Thioxanthine 5-monophosphate + H+ + NADH | cytosol | - | WP_002888306.1 | -
ATP:viomycin O-phosphotransferase | ATP + Viomycin <=> ADP + H+ + O-Phosphoviomycin | cytosol | - | WP_020246850.1 or H463_RS0101250 | -

Genes: H463_RS0107490, WP_020247088.1, WP_020247012.1, H463_RS0105080, WP_002888395.1, H463_RS0104205, WP_002818256.1, WP_002851896.1, H463_RS0100970, WP_002859644.1, H463_RS0106700, WP_002858454.1, WP_002858255.1, WP_020247130.1, WP_002888306.1, WP_020246850.1, H463_RS0101250

Subsystem: Xenobiotics metabolism